Phenylalanine, tyrosine and tryptophan biosynthesis - Klebsiella pneumoniae subsp. rhinoscleromatis SB3432
KEGG pathway kpr00400
Organism: Klebsiella pneumoniae subsp. rhinoscleromatis SB3432 (Prokaryotes > Bacteria > Enterobacteria > Klebsiella)
Derived from the reference map by orthology, which does not show that the pathway is active here.
Class: Metabolism > Amino acid metabolism

Shikimate pathway, phosphoenolpyruvate + erythrose-4P => chorismate (module M00022, complete in this genome):
1) Phosphoenolpyruvate + D-Erythrose 4-phosphate => 2-Dehydro-3-deoxy-D-arabino-heptonate 7-phosphate. Phosphoenolpyruvate + D-Erythrose 4-phosphate + H2O <=> 2-Dehydro-3-deoxy-D-arabino-heptonate 7-phosphate + Orthophosphate (R01826, EC 2.5.1.54). Catalysed by 3-deoxy-7-phosphoheptulonate synthase: aroH (KPR_2710), unnamed protein product (KPR_3827), aroF (KPR_1350).
2) 2-Dehydro-3-deoxy-D-arabino-heptonate 7-phosphate => 3-Dehydroquinate. 2-Dehydro-3-deoxy-D-arabino-heptonate 7-phosphate <=> 3-Dehydroquinate + Orthophosphate (R03083, EC 4.2.3.4). Catalysed by 3-dehydroquinate synthase: aroB (KPR_0710).
3) 3-Dehydroquinate <=> 3-Dehydroshikimate. 3-Dehydroquinate <=> 3-Dehydroshikimate + H2O (R03084, EC 4.2.1.10). Catalysed by 3-dehydroquinate dehydratase I: aroD (KPR_0996); 3-dehydroquinate dehydratase II: aroQ (KPR_4849).
4) 3-Dehydroshikimate <=> Shikimate. Shikimate + NADP+ <=> 3-Dehydroshikimate + NADPH + H+ (R02413, EC 1.1.1.25). Catalysed by shikimate dehydrogenase: aroE (KPR_4863).
5) Shikimate => Shikimate 3-phosphate. ATP + Shikimate <=> ADP + Shikimate 3-phosphate (R02412, EC 2.7.1.71). Catalysed by shikimate kinase: unnamed protein product (KPR_0709), aroL (KPR_4392).
6) Shikimate 3-phosphate <=> 5-O-(1-Carboxyvinyl)-3-phosphoshikimate. Phosphoenolpyruvate + Shikimate 3-phosphate <=> Orthophosphate + 5-O-(1-Carboxyvinyl)-3-phosphoshikimate (R03460, EC 2.5.1.19). Catalysed by 3-phosphoshikimate 1-carboxyvinyltransferase: aroA (KPR_3642).
7) 5-O-(1-Carboxyvinyl)-3-phosphoshikimate => Chorismate. 5-O-(1-Carboxyvinyl)-3-phosphoshikimate <=> Chorismate + Orthophosphate (R01714, EC 4.2.3.5). Catalysed by chorismate synthase: aroC (KPR_1987).

Tryptophan biosynthesis, chorismate => tryptophan (module M00023, complete in this genome):
1) Chorismate => Anthranilate. Chorismate + Ammonia <=> Anthranilate + Pyruvate + H2O (R00985, EC 4.1.3.27). Catalysed by anthranilate synthase component I: trpE (KPR_2311); anthranilate synthase/phosphoribosyltransferase: unnamed protein product (KPR_2310). Alternatively: Chorismate + L-Glutamine <=> Anthranilate + Pyruvate + L-Glutamate (R00986, EC 4.1.3.27). Catalysed by anthranilate synthase component I: trpE; anthranilate synthase/phosphoribosyltransferase: unnamed protein product.
2) Anthranilate <=> N-(5-Phospho-D-ribosyl)anthranilate. N-(5-Phospho-D-ribosyl)anthranilate + Diphosphate <=> Anthranilate + 5-Phospho-alpha-D-ribose 1-diphosphate (R01073, EC 2.4.2.18). Catalysed by anthranilate synthase/phosphoribosyltransferase: unnamed protein product.
3) N-(5-Phospho-D-ribosyl)anthranilate <=> 1-(2-Carboxyphenylamino)-1-deoxy-D-ribulose 5-phosphate (R03509, EC 5.3.1.24). Catalysed by indole-3-glycerol phosphate synthase / phosphoribosylanthranilate isomerase: unnamed protein product (KPR_2309).
4) 1-(2-Carboxyphenylamino)-1-deoxy-D-ribulose 5-phosphate <=> Indoleglycerol phosphate. 1-(2-Carboxyphenylamino)-1-deoxy-D-ribulose 5-phosphate <=> Indoleglycerol phosphate + CO2 + H2O (R03508, EC 4.1.1.48). Catalysed by indole-3-glycerol phosphate synthase / phosphoribosylanthranilate isomerase: unnamed protein product.
5) Indoleglycerol phosphate <=> L-Tryptophan. L-Serine + Indoleglycerol phosphate <=> L-Tryptophan + D-Glyceraldehyde 3-phosphate + H2O (R02722, EC 4.2.1.20). Catalysed by tryptophan synthase alpha chain: trpA (KPR_2307); tryptophan synthase beta chain: trpB (KPR_2308).

Phenylalanine biosynthesis, chorismate => phenylpyruvate => phenylalanine (module M00024, complete in this genome):
1) Chorismate <=> Prephenate (R01715, EC 5.4.99.5). Catalysed by chorismate mutase / prephenate dehydratase: pheA (KPR_1353); chorismate mutase / prephenate dehydrogenase: unnamed protein product (KPR_1351).
2) Prephenate => Phenylpyruvate. Prephenate <=> Phenylpyruvate + H2O + CO2 (R01373, EC 4.2.1.51, 4.2.1.91). Catalysed by cyclohexadienyl dehydratase: unnamed protein product (KPR_1308); chorismate mutase / prephenate dehydratase: pheA.
3) Phenylpyruvate <=> L-Phenylalanine. L-Phenylalanine + 2-Oxoglutarate <=> Phenylpyruvate + L-Glutamate (R00694, EC 2.6.1.1, 2.6.1.57, 2.6.1.9). Catalysed by aspartate aminotransferase: aspC (KPR_3623); histidinol-phosphate aminotransferase: hisC (KPR_1625); aromatic-amino-acid transaminase: tyrB (KPR_0423).

Tyrosine biosynthesis, chorismate => HPP => tyrosine (module M00025, complete in this genome):
1) Chorismate <=> Prephenate. Reaction R01715 (pheA, unnamed protein product), as in step 1 of module M00024.
2) Prephenate <=> 3-(4-Hydroxyphenyl)pyruvate. Prephenate + NAD+ <=> 3-(4-Hydroxyphenyl)pyruvate + CO2 + NADH + H+ (R01728, EC 1.3.1.12). Catalysed by chorismate mutase / prephenate dehydrogenase: unnamed protein product.
3) 3-(4-Hydroxyphenyl)pyruvate <=> L-Tyrosine. L-Tyrosine + 2-Oxoglutarate <=> 3-(4-Hydroxyphenyl)pyruvate + L-Glutamate (R00734, EC 2.6.1.1, 2.6.1.57, 2.6.1.9). Catalysed by aspartate aminotransferase: aspC; histidinol-phosphate aminotransferase: hisC; aromatic-amino-acid transaminase: tyrB.

Further reactions:
  Prephenate => L-Arogenate. Oxaloacetate + L-Arogenate <=> L-Aspartate + Prephenate (R01731, EC 2.6.1.57). Catalysed by aromatic-amino-acid transaminase: tyrB.
  L-Arogenate => L-Phenylalanine. L-Arogenate <=> L-Phenylalanine + H2O + CO2 (R00691, EC 4.2.1.51, 4.2.1.91). Catalysed by cyclohexadienyl dehydratase: unnamed protein product; chorismate mutase / prephenate dehydratase: pheA.
  Shikimate <=> 3-Dehydroshikimate. Shikimate + PQQ <=> 3-Dehydroshikimate + PQQH2 (R02415, EC 1.1.5.8). Catalysed by quinate dehydrogenase (quinone): qumA (KPR_2988).
  Indoleglycerol phosphate <=> Indole. Indoleglycerol phosphate <=> Indole + D-Glyceraldehyde 3-phosphate (R02340, EC 4.2.1.20). Catalysed by tryptophan synthase alpha chain: trpA; tryptophan synthase beta chain: trpB.
  Indole => L-Tryptophan. L-Serine + Indole <=> L-Tryptophan + H2O (R00674, EC 4.2.1.20). Catalysed by tryptophan synthase alpha chain: trpA; tryptophan synthase beta chain: trpB.
  Quinate <=> 3-Dehydroquinate. Quinate + PQQ <=> PQQH2 + 3-Dehydroquinate (R01873, EC 1.1.5.8). Catalysed by quinate dehydrogenase (quinone): qumA.

Modules complete in this genome:
  Shikimate pathway, phosphoenolpyruvate + erythrose-4P => chorismate (M00022)
  Tryptophan biosynthesis, chorismate => tryptophan (M00023)
  Phenylalanine biosynthesis, chorismate => phenylpyruvate => phenylalanine (M00024)
  Tyrosine biosynthesis, chorismate => HPP => tyrosine (M00025)
